One subsystem of Cecum.out.p_ctg.gfa.seq.fa.len.circular.fa.152 (ParkinsonLab/ChickenGIT_modeling), a genome-scale metabolic model of an organism or community that the file does not name: 29 reactions and 8 genes.

1. ATP:pyruvate 2-O-phosphotransferase, EC 2.7.1.40
   H+ + ADP + Phosphoenolpyruvate → Pyruvate + ATP  (cytosol)
   Genes: Cecum_out_p_ctg_gfa_seq_fa_len_circular__661015_662433

2. ATP:acetate phosphotransferase, EC 2.7.2.1
   ATP + Acetate ⇌ ADP + Acetylphosphate  (cytosol)
   Genes: Cecum_out_p_ctg_gfa_seq_fa_len_circular__265806_266987

3. GTP:pyruvate 2-O-phosphotransferase, EC 2.7.1.40
   H+ + Phosphoenolpyruvate + GDP → Pyruvate + GTP  (cytosol)
   Genes: Cecum_out_p_ctg_gfa_seq_fa_len_circular__661015_662433

4. CTP:pyruvate 2-O-phosphotransferase, EC 2.7.1.40
   H+ + Phosphoenolpyruvate + CDP → Pyruvate + CTP  (cytosol)
   Genes: Cecum_out_p_ctg_gfa_seq_fa_len_circular__661015_662433

5. UTP:pyruvate 2-O-phosphotransferase, EC 2.7.1.40
   H+ + UDP + Phosphoenolpyruvate → Pyruvate + UTP  (cytosol)
   Genes: Cecum_out_p_ctg_gfa_seq_fa_len_circular__661015_662433

6. ITP:pyruvate 2-O-phosphotransferase, EC 2.7.1.40
   H+ + Phosphoenolpyruvate + IDP → Pyruvate + ITP  (cytosol)
   Genes: Cecum_out_p_ctg_gfa_seq_fa_len_circular__661015_662433

7. D-glucose-6-phosphate aldose-ketose-isomerase, EC 5.3.1.9
   D-glucose-6-phosphate ⇌ D-fructose-6-phosphate  (cytosol)
   Genes: Cecum_out_p_ctg_gfa_seq_fa_len_circular__280568_281899

8. D-Fructose 6-phosphate:D-glyceraldehyde-3-phosphate glycolaldehyde transferase, EC 2.2.1.1
   D-fructose-6-phosphate + Glyceraldehyde3-phosphate ⇌ D-Xylulose5-phosphate + D-Erythrose4-phosphate  (cytosol)
   Genes: Cecum_out_p_ctg_gfa_seq_fa_len_circular__350758_348806

9. D-Ribulose-5-phosphate 3-epimerase, EC 5.1.3.1
   D-Ribulose5-phosphate ⇌ D-Xylulose5-phosphate  (cytosol)
   Genes: Cecum_out_p_ctg_gfa_seq_fa_len_circular__1375248_1374631

10. Sedoheptulose-7-phosphate:D-glyceraldehyde-3-phosphate glycolaldehyde transferase, EC 2.2.1.1
   Glyceraldehyde3-phosphate + Sedoheptulose7-phosphate ⇌ ribose-5-phosphate + D-Xylulose5-phosphate  (cytosol)
   Genes: Cecum_out_p_ctg_gfa_seq_fa_len_circular__350758_348806

11. D-ribose-5-phosphate aldose-ketose-isomerase, EC 5.3.1.6
   ribose-5-phosphate ⇌ D-Ribulose5-phosphate  (cytosol)

12. D-ribose-5-phosphate aldose-ketose-isomerase, EC 5.3.1.6
   alpha-D-Ribose 5-phosphate ⇌ D-Ribulose5-phosphate  (cytosol)

13. sedoheptulose-7-phosphate:D-glyceraldehyde-3-phosphate glycolaldehydetransferase, EC 2.2.1.1
   ribose-5-phosphate + Aminofructose 6-phosphate ⇌ Sedoheptulose7-phosphate + Iminoerythrose 4-phosphate  (cytosol)
   Genes: Cecum_out_p_ctg_gfa_seq_fa_len_circular__350758_348806

14. D-Sedoheptulose-7-phosphate:thiamin diphosphate glycolaldehydetransferase, EC 2.2.1.1
   TPP + Sedoheptulose7-phosphate ⇌ ribose-5-phosphate + 2-(1,2-Dihydroxyethyl)-TPP  (cytosol)
   Genes: Cecum_out_p_ctg_gfa_seq_fa_len_circular__350758_348806

15. D-xylulose-5-phosphate:thiamin diphosphate glycolaldehydetransferase, EC 2.2.1.1
   TPP + D-Xylulose5-phosphate ⇌ Glyceraldehyde3-phosphate + 2-(1,2-Dihydroxyethyl)-TPP  (cytosol)
   Genes: Cecum_out_p_ctg_gfa_seq_fa_len_circular__350758_348806

16. D-Glyceraldehyde-3-phosphate:NAD+ oxidoreductase(phosphorylating), EC 1.2.1.12
   Phosphate + NAD + Glyceraldehyde3-phosphate ⇌ H+ + NADH + 1,3-Bisphospho-D-glycerate  (cytosol)
   Genes: Cecum_out_p_ctg_gfa_seq_fa_len_circular__621088_620087

17. ATP:3-phospho-D-glycerate 1-phosphotransferase, EC 2.7.2.3
   ATP + 3-Phosphoglycerate ⇌ ADP + 1,3-Bisphospho-D-glycerate  (cytosol)
   Genes: Cecum_out_p_ctg_gfa_seq_fa_len_circular__769958_771262

18. Sedoheptulose-7-phosphate:D-glyceraldehyde-3-phosphate glycolaldehyde transferase, EC 2.2.1.1
   Glyceraldehyde3-phosphate + Sedoheptulose7-phosphate ⇌ D-Xylulose5-phosphate + alpha-D-Ribose 5-phosphate  (cytosol)
   Genes: Cecum_out_p_ctg_gfa_seq_fa_len_circular__350758_348806

19. beta-D-Fructose 6-phosphate:D-glyceraldehyde-3-phosphate glycolaldehyde transferase, EC 2.2.1.1
   Glyceraldehyde3-phosphate + 6-O-phosphonato-beta-D-fructofuranose ⇌ D-Xylulose5-phosphate + D-Erythrose4-phosphate  (cytosol)
   Genes: Cecum_out_p_ctg_gfa_seq_fa_len_circular__350758_348806

20. sedoheptulose-7-phosphate:D-glyceraldehyde-3-phosphate glycolaldehydetransferase, EC 2.2.1.1
   Aminofructose 6-phosphate + alpha-D-Ribose 5-phosphate ⇌ Sedoheptulose7-phosphate + Iminoerythrose 4-phosphate  (cytosol)
   Genes: Cecum_out_p_ctg_gfa_seq_fa_len_circular__350758_348806

21. D-Sedoheptulose-7-phosphate:thiamin diphosphate glycolaldehydetransferase, EC 2.2.1.1
   TPP + Sedoheptulose7-phosphate ⇌ 2-(1,2-Dihydroxyethyl)-TPP + alpha-D-Ribose 5-phosphate  (cytosol)
   Genes: Cecum_out_p_ctg_gfa_seq_fa_len_circular__350758_348806

22. beta-D-Glucose 6-phosphate ketol-isomerase, EC 5.3.1.9
   beta-D-Glucose 6-phosphate ⇌ D-fructose-6-phosphate  (cytosol)
   Genes: Cecum_out_p_ctg_gfa_seq_fa_len_circular__280568_281899

23. dATP:pyruvate 2-O-phosphotransferase, EC 2.7.1.40
   H+ + Phosphoenolpyruvate + dADP → Pyruvate + dATP  (cytosol)
   Genes: Cecum_out_p_ctg_gfa_seq_fa_len_circular__661015_662433

24. 2-Phospho-D-glycerate 2,3-phosphomutase, EC 5.4.2.12
   2-Phospho-D-glycerate ⇌ 3-Phosphoglycerate  (cytosol)
   Genes: Cecum_out_p_ctg_gfa_seq_fa_len_circular__774493_776046

25. dGTP:pyruvate 2-O-phosphotransferase, EC 2.7.1.40
   H+ + Phosphoenolpyruvate + dGDP → Pyruvate + dGTP  (cytosol)
   Genes: Cecum_out_p_ctg_gfa_seq_fa_len_circular__661015_662433

26. NTP:pyruvate O2-phosphotransferase, EC 2.7.1.40
   H+ + Phosphoenolpyruvate + NDP → Pyruvate + NTP  (cytosol)
   Genes: Cecum_out_p_ctg_gfa_seq_fa_len_circular__661015_662433

27. alpha-D-Glucose 6-phosphate ketol-isomerase, EC 5.3.1.9
   D-glucose-6-phosphate ⇌ beta-D-Glucose 6-phosphate  (cytosol)
   Genes: Cecum_out_p_ctg_gfa_seq_fa_len_circular__280568_281899

28. alpha-D-Glucose 6-phosphate ketol-isomerase, EC 5.3.1.9
   6-O-phosphonato-alpha-D-glucopyranose ⇌ 6-O-phosphonato-beta-D-fructofuranose  (cytosol)
   Genes: Cecum_out_p_ctg_gfa_seq_fa_len_circular__280568_281899

29. Ribulose Phosphate 3 Epimerase, EC 5.1.3.1
   L-ribulose-5-phosphate ⇌ L-Xylulose 5-phosphate  (cytosol)
   Genes: Cecum_out_p_ctg_gfa_seq_fa_len_circular__1375248_1374631

Subsystem: Bifidobacterium shunt